One subsystem of AGORA2 Carnobacterium maltaricum DSM 20722, a genome-scale metabolic model of Carnobacterium maltaricum DSM 20722, version 2.01: 14 reactions and 14 genes.
Reactions are grouped by the subsystem they have in other AGORA2 strains.

1. aspartate kinase, irreversible
   L-aspartate + ATP => 4-Phospho-L-aspartate + ADP  (cytoplasm)
   Genes: IV75_RS10675 or IV75_RS12990

2. aspartate-semialdehyde dehydrogenase, EC 1.2.1.11
   L-Aspartate 4-semialdehyde + NADP+ + phosphate <=> 4-Phospho-L-aspartate + H+ + NADPH  (cytoplasm)
   Genes: IV75_RS01065

3. glycine cleavage complex, EC 2.1.2.10
   S-Aminomethyldihydrolipoylprotein + 5,6,7,8-Tetrahydrofolate => Dihydrolipolprotein + 5,10-Methylenetetrahydrofolate + Ammonium  (cytoplasm)
   Genes: IV75_RS11775 and unknown gene

4. glycine-cleavage complex, EC 1.8.1.4
   Dihydrolipolprotein + NAD+ => H+ + Lipoylprotein + NADH  (cytoplasm)
   Genes: (IV75_RS11775 and unknown genes and IV75_RS11775 and unknown gene)

5. Glycine Hydroxymethyltransferase, Reversible, EC 2.1.2.1
   L-serine + 5,6,7,8-Tetrahydrofolate <=> Glycine + H2O + 5,10-Methylenetetrahydrofolate  (cytoplasm)
   Genes: IV75_RS11040

6. homoserine dehydrogenase (NADH), EC 1.1.1.3
   L-homoserine + NAD+ <=> L-Aspartate 4-semialdehyde + H+ + NADH  (cytoplasm)
   Genes: IV75_RS10715

7. homoserine dehydrogenase (NADPH), EC 1.1.1.3
   L-homoserine + NADP+ <=> L-Aspartate 4-semialdehyde + H+ + NADPH  (cytoplasm)
   Genes: IV75_RS10715

8. homoserine kinase, EC 2.7.1.39
   ATP + L-homoserine => ADP + H+ + O-phosphonato-L-homoserine(2-)  (cytoplasm)
   Genes: IV75_RS10710

9. Threonine Synthase, EC 4.2.3.1
   H2O + O-phosphonato-L-homoserine(2-) => phosphate + L-threonine  (cytoplasm)
   Genes: IV75_RS04540

10. L-Threonine Deaminase, EC 4.3.1.19
   L-threonine => 2-Oxobutanoate + Ammonium  (cytoplasm)
   Genes: IV75_RS05790

11. 3-Phospho-D-glycerateNAD+ 2-oxidoreductase, EC 1.1.1.95
   3-Phospho-D-glycerate + NAD+ <=> 3-phosphonatooxypyruvate(3-) + H+ + NADH  (cytoplasm)
   Genes: IV75_RS11440 or IV75_RS08545

12. Phosphoserine Transaminase, EC 2.6.1.52
   3-phosphonatooxypyruvate(3-) + L-glutamate => 2-Oxoglutarate + O-Phospho-L-serine  (cytoplasm)
   Genes: IV75_RS11435

13. Phosphoserine Phosphatase (L-Serine), EC 3.1.3.3
   H2O + O-Phospho-L-serine => phosphate + L-serine  (cytoplasm)
   Genes: IV75_RS09000

14. serine-pyruvate aminotransferase, EC 2.6.1.51
   Pyruvate + L-serine <=> L-alanine + 3-hydroxypyruvate  (cytoplasm)
   Genes: IV75_RS02450 and IV75_RS02450

Genes: IV75_RS01065, IV75_RS10675, IV75_RS12990, IV75_RS11775, IV75_RS11040, IV75_RS10715, IV75_RS10710, IV75_RS11440, IV75_RS08545, IV75_RS11435, IV75_RS09000, IV75_RS02450, IV75_RS05790, IV75_RS04540

Subsystem: Glycine, serine, alanine, and threonine metabolism